Glycine, serine and threonine metabolism in Bacillus testis SIT10
Subsystem of EMBL GEMs Bacillus testis SIT10, a genome-scale metabolic model of Bacillus testis SIT10. It holds 3 reactions and 7 genes.
The model file names no subsystems; reactions are grouped by the subsystem or pathway that their identifiers have in BiGG, VMH, KEGG or MetaCyc, so a group may be only a fragment of its pathway.

1. Betaine-aldehyde dehydrogenase (BETALDHx), EC 1.2.1.8
   Betaine aldehyde + H2O + NAD+ → Glycine betaine + 2 H+ + NADH  (cytosol)
   Genes: WP_050615191.1

2. Glycine-cleavage complex (GCCa), EC 1.4.4.2
   Glycine + H+ + Lipoylprotein → CO2 + S Aminomethyldihydrolipoylprotein  (cytosol)
   Genes: WP_050615743.1 and WP_050616788.1

3. 2-Oxobutanoate dehydrogenase, cytosolic (OBDHc)
   2-Oxobutanoate + CoA + NAD+ → CO2 + NADH + Propanoyl-CoA  (cytosol)
   Genes: WP_050615004.1 and WP_050615005.1 and WP_050615142.1 and WP_050616738.1

Genes: WP_050615191.1, WP_050615743.1, WP_050616788.1, WP_050615004.1, WP_050615005.1, WP_050615142.1, WP_050616738.1